# RNA degradation - Vibrio sp. B1Z05
KEGG pathway viq03018
Organism: Vibrio sp. B1Z05 (Prokaryotes > Bacteria > other Gammaproteobacteria > Vibrio)
Derived from the reference map by orthology, which does not show that the pathway is active here.
Only part of this genome's gene assignments is listed here.
Class: Genetic Information Processing > Folding, sorting and degradation

[Genes]
  pfkA (QV280_11775): 6-phosphofructokinase 1 [K00850; EC 2.7.1.11]
  ppk1 (QV280_02450): polyphosphate kinase [K00937; EC 2.7.4.1]
  pnp (QV280_02590): polyribonucleotide nucleotidyltransferase [K00962; EC 2.7.7.8]
  rho (QV280_12525): transcription termination factor Rho [K03628]
  recQ (QV280_12560): ATP-dependent DNA helicase RecQ [K03654; EC 5.6.2.4]
  dnaK (QV280_09710): molecular chaperone DnaK [K04043]
  groL (QV280_11705): chaperonin GroEL [K04077; EC 5.6.1.7]
